# Metabolic pathways - Methylomarinum roseum (part 3 of 7)
KEGG pathway mech01100
Organism: Methylomarinum roseum (Prokaryotes > Bacteria > other Gammaproteobacteria > Methylomarinum)
The steps and any description are KEGG's general ones. This genome's genes are matched to them by orthology.

## Adenine ribonucleotide biosynthesis, IMP => ADP,ATP (module M00049, complete in this genome)
(4) ADP <=> ATP. ATP + NDP <=> ADP + Nucleoside triphosphate (R00331, EC 2.7.4.6). Catalysed by nucleoside-diphosphate kinase: ndk.

## CMP-KDO biosynthesis, ribulose-5P => CMP-KDO (module M00063, complete in this genome)
(1) D-Ribulose 5-phosphate <=> D-Arabinose 5-phosphate. D-Arabinose 5-phosphate <=> D-Ribulose 5-phosphate (R01530, EC 5.3.1.13). Catalysed by arabinose-5-phosphate isomerase: Q9L42_007380.
(2) D-Arabinose 5-phosphate <=> 3-Deoxy-D-manno-octulosonate 8-phosphate. 3-Deoxy-D-manno-octulosonate 8-phosphate + Orthophosphate <=> Phosphoenolpyruvate + D-Arabinose 5-phosphate + H2O (R03254, EC 2.5.1.55). Catalysed by 2-dehydro-3-deoxyphosphooctonate aldolase (KDO 8-P synthase): kdsA (Q9L42_010090).
(3) 3-Deoxy-D-manno-octulosonate 8-phosphate <=> 3-Deoxy-D-manno-octulosonate. 3-Deoxy-D-manno-octulosonate 8-phosphate + H2O <=> 3-Deoxy-D-manno-octulosonate + Orthophosphate (R03350, EC 3.1.3.45). Catalysed by 3-deoxy-D-manno-octulosonate 8-phosphate phosphatase (KDO 8-P phosphatase): kdsC (Q9L42_007385).
(4) 3-Deoxy-D-manno-octulosonate <=> CMP-3-deoxy-D-manno-octulosonate. CTP + 3-Deoxy-D-manno-octulosonate <=> Diphosphate + CMP-3-deoxy-D-manno-octulosonate (R03351, EC 2.7.7.38). Catalysed by 3-deoxy-manno-octulosonate cytidylyltransferase (CMP-KDO synthetase): kdsB (Q9L42_013165).

## C1-unit interconversion, prokaryotes (module M00140, complete in this genome)
(1) Tetrahydrofolate <=> 5,10-Methylenetetrahydrofolate. 5,10-Methylenetetrahydrofolate + Glycine + H2O <=> Tetrahydrofolate + L-Serine (R00945, EC 2.1.2.1). Catalysed by glycine hydroxymethyltransferase: glyA (Q9L42_001155).
(2) 5,10-Methylenetetrahydrofolate <=> 5,10-Methenyltetrahydrofolate. 5,10-Methylenetetrahydrofolate + NADP+ <=> 5,10-Methenyltetrahydrofolate + NADPH (R01220, EC 1.5.1.5). Catalysed by methylenetetrahydrofolate/methylenetetrahydromethanopterin dehydrogenase (NADP+): Q9L42_001145.
(3) 5,10-Methenyltetrahydrofolate <=> 10-Formyltetrahydrofolate. 5,10-Methenyltetrahydrofolate + H2O <=> 10-Formyltetrahydrofolate + H+ (R01655, EC 3.5.4.9). Catalysed by methenyltetrahydrofolate cyclohydrolase: fchA (Q9L42_019260).
(4) 10-Formyltetrahydrofolate <=> Tetrahydrofolate. Tetrahydrofolate + Formate + ATP <=> ADP + Orthophosphate + 10-Formyltetrahydrofolate (R00943, EC 6.3.4.3). Catalysed by formate--tetrahydrofolate ligase: Q9L42_001160.

## Entner-Doudoroff pathway, glucose-6P => glyceraldehyde-3P + pyruvate (module M00008, complete in this genome)
(1) beta-D-Glucose 6-phosphate <=> D-Glucono-1,5-lactone 6-phosphate. Reaction R02736 (zwf), as in step 1 of module M00004.
(2) D-Glucono-1,5-lactone 6-phosphate <=> 6-Phospho-D-gluconate. Reaction R02035 (pgl), as in step 2 of module M00004.
(3) 6-Phospho-D-gluconate <=> 2-Dehydro-3-deoxy-6-phospho-D-gluconate. 6-Phospho-D-gluconate <=> 2-Dehydro-3-deoxy-6-phospho-D-gluconate + H2O (R02036, EC 4.2.1.12). Catalysed by phosphogluconate dehydratase: edd (Q9L42_008295).
(4) 2-Dehydro-3-deoxy-6-phospho-D-gluconate <=> D-Glyceraldehyde 3-phosphate + Pyruvate (R05605, EC 4.1.2.14). Catalysed by 2-dehydro-3-deoxyphosphogluconate aldolase / (4S)-4-hydroxy-2-oxoglutarate aldolase: Q9L42_008290.

## Assimilatory sulfate reduction, sulfate => H2S (module M00176, complete in this genome)
(1) Sulfate <=> Adenylyl sulfate. ATP + Sulfate <=> Diphosphate + Adenylyl sulfate (R00529, EC 2.7.7.4). Catalysed by sulfate adenylyltransferase subunit 1: cysN (Q9L42_011985); sulfate adenylyltransferase subunit 2: cysD (Q9L42_011995).
(2) Adenylyl sulfate <=> 3'-Phosphoadenylyl sulfate. ATP + Adenylyl sulfate <=> ADP + 3'-Phosphoadenylyl sulfate (R00509, EC 2.7.1.25). Catalysed by adenylylsulfate kinase: cysC (Q9L42_003055).
(3) 3'-Phosphoadenylyl sulfate <=> Sulfite. Thioredoxin + 3'-Phosphoadenylyl sulfate <=> Thioredoxin disulfide + Sulfite + Adenosine 3',5'-bisphosphate (R02021, EC 1.8.4.8). Catalysed by phosphoadenosine phosphosulfate reductase: Q9L42_007915.
(4) Sulfite <=> Hydrogen sulfide. Hydrogen sulfide + 3 NADP+ + 3 H2O <=> Sulfite + 3 NADPH + 3 H+ (R00858, EC 1.8.1.2). Catalysed by sulfite reductase (NADPH) flavoprotein alpha-component: Q9L42_007560, Q9L42_011055; sulfite reductase (NADPH) hemoprotein beta-component: Q9L42_006465, cysI (Q9L42_007690).

## UDP-Glc biosynthesis, Glc => UDP-Glc (module M00549, complete in this genome)
(1) alpha-D-Glucose <=> alpha-D-Glucose 6-phosphate. ATP + alpha-D-Glucose <=> ADP + alpha-D-Glucose 6-phosphate (R01786, EC 2.7.1.2). Catalysed by glucokinase: glk (Q9L42_003275). Alternatively: Polyphosphate + alpha-D-Glucose <=> Polyphosphate + alpha-D-Glucose 6-phosphate (R02189, EC 2.7.1.63). Catalysed by polyphosphate glucokinase: ppgK (Q9L42_012245).
(2) alpha-D-Glucose 6-phosphate <=> D-Glucose 1-phosphate. D-Glucose 1-phosphate <=> alpha-D-Glucose 6-phosphate (R00959, EC 5.4.2.2). Catalysed by phosphoglucomutase: Q9L42_002110; phosphomannomutase / phosphoglucomutase: Q9L42_006065.
(3) D-Glucose 1-phosphate <=> UDP-glucose. UTP + D-Glucose 1-phosphate <=> Diphosphate + UDP-glucose (R00289, EC 2.7.7.9). Catalysed by UTP--glucose-1-phosphate uridylyltransferase: galU (Q9L42_017015).

## Glycine cleavage system (module M00621, complete in this genome)
(1) Glycine + Lipoylprotein <=> [Protein]-S8-aminomethyldihydrolipoyllysine + CO2 (R03425, EC 1.4.4.2). Catalysed by glycine cleavage system P protein (glycine dehydrogenase): gcvP (Q9L42_014385).
(2) [Protein]-S8-aminomethyldihydrolipoyllysine + Tetrahydrofolate <=> Dihydrolipoylprotein + 5,10-Methylenetetrahydrofolate + Ammonia (R04125, EC 2.1.2.10). Catalysed by glycine cleavage system T protein (aminomethyltransferase): gcvT (Q9L42_014380).
(3) Dihydrolipoylprotein <=> Lipoylprotein. Dihydrolipoylprotein + NAD+ <=> Lipoylprotein + NADH + H+ (R03815, EC 1.8.1.4). Catalysed by dihydrolipoyl dehydrogenase: Q9L42_001000, lpdA.
(4) From the substrate of step 2: Glycine + Tetrahydrofolate <=> Ammonia + 5,10-Methylenetetrahydrofolate. Glycine + Tetrahydrofolate + NAD+ <=> 5,10-Methylenetetrahydrofolate + Ammonia + CO2 + NADH + H+ (R01221, EC 1.4.1.27). Catalysed by glycine cleavage system P protein (glycine dehydrogenase): gcvP; dihydrolipoyl dehydrogenase: Q9L42_001000, lpdA; glycine cleavage system T protein (aminomethyltransferase): gcvT; glycine cleavage system H protein: gcvH (Q9L42_001970).

## Leucine biosynthesis, 2-oxoisovalerate => 2-oxoisocaproate (module M00432, complete in this genome)
(1) 3-Methyl-2-oxobutanoic acid + Acetyl-CoA <=> alpha-Isopropylmalate. alpha-Isopropylmalate + CoA <=> Acetyl-CoA + 3-Methyl-2-oxobutanoic acid + H2O (R01213, EC 2.3.3.13). Catalysed by 2-isopropylmalate synthase: Q9L42_008960.
(2) alpha-Isopropylmalate => (2R,3S)-3-Isopropylmalate. alpha-Isopropylmalate <=> 2-Isopropylmaleate + H2O (R03968, EC 4.2.1.33). Catalysed by 3-isopropylmalate/(R)-2-methylmalate dehydratase large subunit: leuC (Q9L42_019860); 3-isopropylmalate/(R)-2-methylmalate dehydratase small subunit: leuD (Q9L42_019855). Then: (2R,3S)-3-Isopropylmalate <=> 2-Isopropylmaleate + H2O (R04001, EC 4.2.1.33). Catalysed by 3-isopropylmalate/(R)-2-methylmalate dehydratase large subunit: leuC; 3-isopropylmalate/(R)-2-methylmalate dehydratase small subunit: leuD.
(3) (2R,3S)-3-Isopropylmalate <=> 4-Methyl-2-oxopentanoate. (2R,3S)-3-Isopropylmalate + NAD+ <=> (2S)-2-Isopropyl-3-oxosuccinate + NADH + H+ (R04426, EC 1.1.1.85). Catalysed by 3-isopropylmalate dehydrogenase: leuB (Q9L42_019850). Then: 4-Methyl-2-oxopentanoate + CO2 <=> (2S)-2-Isopropyl-3-oxosuccinate (R01652). Non-enzymatic.

## Pyruvate oxidation, pyruvate => acetyl-CoA (module M00307, complete in this genome)
(1) Pyruvate + Thiamin diphosphate => 2-(alpha-Hydroxyethyl)thiamine diphosphate. Pyruvate + Thiamin diphosphate <=> 2-(alpha-Hydroxyethyl)thiamine diphosphate + CO2 (R00014, EC 1.2.4.1, 2.2.1.6). Catalysed by pyruvate dehydrogenase E1 component: aceE (Q9L42_009215); acetolactate synthase I/II/III large subunit: Q9L42_008935, Q9L42_013350; acetolactate synthase I/III small subunit: ilvN.
(2) 2-(alpha-Hydroxyethyl)thiamine diphosphate + Enzyme N6-(lipoyl)lysine <=> [Dihydrolipoyllysine-residue acetyltransferase] S-acetyldihydrolipoyllysine + Thiamin diphosphate (R03270, EC 1.2.4.1). Catalysed by pyruvate dehydrogenase E1 component: aceE.
(3) [Dihydrolipoyllysine-residue acetyltransferase] S-acetyldihydrolipoyllysine => Acetyl-CoA + Enzyme N6-(dihydrolipoyl)lysine. Acetyl-CoA + Enzyme N6-(dihydrolipoyl)lysine <=> CoA + [Dihydrolipoyllysine-residue acetyltransferase] S-acetyldihydrolipoyllysine (R02569, EC 2.3.1.12). Catalysed by pyruvate dehydrogenase E2 component (dihydrolipoyllysine-residue acetyltransferase): Q9L42_009210.
- Alternative to steps 1-3: Pyruvate <=> Acetyl-CoA. Pyruvate + CoA + NAD+ <=> Acetyl-CoA + CO2 + NADH + H+ (R00209, EC 1.2.1.104). Catalysed by pyruvate dehydrogenase E1 component: aceE; dihydrolipoyl dehydrogenase: Q9L42_001000, lpdA; pyruvate dehydrogenase E2 component (dihydrolipoyllysine-residue acetyltransferase): Q9L42_009210. Alternatively: 2 Reduced ferredoxin + Acetyl-CoA + CO2 + 2 H+ <=> 2 Oxidized ferredoxin + Pyruvate + CoA (R01196, EC 1.2.7.1). Catalysed by pyruvate ferredoxin oxidoreductase alpha subunit: Q9L42_016990; pyruvate ferredoxin oxidoreductase beta subunit: Q9L42_016985; pyruvate ferredoxin oxidoreductase gamma subunit: Q9L42_016995; pyruvate-ferredoxin/flavodoxin oxidoreductase: nifJ (Q9L42_001080), nifJ (Q9L42_008195). Alternatively: Pyruvate + CoA + Oxidized flavodoxin <=> Acetyl-CoA + CO2 + Reduced flavodoxin (R10866, EC 1.2.8.1). Catalysed by pyruvate-ferredoxin/flavodoxin oxidoreductase: nifJ.
(4) Enzyme N6-(dihydrolipoyl)lysine <=> Enzyme N6-(lipoyl)lysine. Reaction R07618 (Q9L42_001000, lpdA), as in step 6 of module M00009.

## dTDP-L-Rha biosynthesis, Glc-1P => dTDP-L-Rha (module M00793, complete in this genome)
(1) D-Glucose 1-phosphate <=> dTDP-glucose. dTTP + D-Glucose 1-phosphate <=> Diphosphate + dTDP-glucose (R02328, EC 2.7.7.24). Catalysed by glucose-1-phosphate thymidylyltransferase: rfbA (Q9L42_003020), rfbA (Q9L42_009405).
(2) dTDP-glucose <=> dTDP-4-oxo-6-deoxy-D-glucose. dTDP-glucose <=> dTDP-4-oxo-6-deoxy-D-glucose + H2O (R06513, EC 4.2.1.46). Catalysed by dTDP-glucose 4,6-dehydratase: rfbB (Q9L42_003030), rfbB (Q9L42_009400).
(3) dTDP-4-oxo-6-deoxy-D-glucose <=> dTDP-4-dehydro-beta-L-rhamnose (R06514, EC 5.1.3.13). Catalysed by dTDP-4-dehydrorhamnose 3,5-epimerase: rfbC (Q9L42_000745), rfbC (Q9L42_003015), rfbC (Q9L42_009410).
(4) dTDP-4-dehydro-beta-L-rhamnose <=> dTDP-L-rhamnose. dTDP-L-rhamnose + NADP+ <=> dTDP-4-dehydro-beta-L-rhamnose + NADPH + H+ (R02777, EC 1.1.1.133). Catalysed by dTDP-4-dehydrorhamnose reductase: Q9L42_002950, rfbD (Q9L42_003025), rfbD (Q9L42_009415).

## Lipoic acid biosynthesis, plants and bacteria, octanoyl-ACP => dihydrolipoyl-E2/H (module M00881, complete in this genome)
(1) Octanoyl-[acp] <=> [Lipoyl-carrier protein E2]-N6-octanoyl-L-lysine. Octanoyl-[acp] + Lipoyl-carrier protein E2 <=> [Lipoyl-carrier protein E2]-N6-octanoyl-L-lysine + Acyl-carrier protein (R12427, EC 2.3.1.181). Catalysed by lipoyl(octanoyl) transferase: lipB (Q9L42_001770).
(2) [Lipoyl-carrier protein E2]-N6-octanoyl-L-lysine <=> Enzyme N6-(dihydrolipoyl)lysine. [Lipoyl-carrier protein E2]-N6-octanoyl-L-lysine + [Fe-S] cluster scaffold protein carrying a [4Fe-4S]2+ cluster + 2 S-Adenosyl-L-methionine + 2 Reduced [2Fe-2S] ferredoxin + 8 H+ <=> Enzyme N6-(dihydrolipoyl)lysine + [Fe-S] cluster scaffold protein + 2 Hydrogen sulfide + 4 Fe2+ + 2 L-Methionine + 2 5'-Deoxyadenosine + 2 Oxidized [2Fe-2S] ferredoxin (R12423, EC 2.8.1.8). Catalysed by lipoyl synthase: lipA (Q9L42_001765).
(3) From the substrate of step 1: Octanoyl-[acp] <=> [Glycine cleavage system H]-N6-octanoyl-L-lysine. Octanoyl-[acp] + Glycine cleavage system H <=> [Glycine cleavage system H]-N6-octanoyl-L-lysine + Acyl-carrier protein (R12428, EC 2.3.1.181). Catalysed by lipoyl(octanoyl) transferase: lipB.
(4) [Glycine cleavage system H]-N6-octanoyl-L-lysine <=> Dihydrolipoylprotein. [Glycine cleavage system H]-N6-octanoyl-L-lysine + [Fe-S] cluster scaffold protein carrying a [4Fe-4S]2+ cluster + 2 S-Adenosyl-L-methionine + 2 Reduced [2Fe-2S] ferredoxin + 8 H+ <=> Dihydrolipoylprotein + [Fe-S] cluster scaffold protein + 2 Hydrogen sulfide + 4 Fe2+ + 2 L-Methionine + 2 5'-Deoxyadenosine + 2 Oxidized [2Fe-2S] ferredoxin (R12424, EC 2.8.1.8). Catalysed by lipoyl synthase: lipA.

## UDP-MurNAc biosynthesis, anhMurNAc => UDP-MurNAc (module M00996, complete in this genome)
(1) 1,6-Anhydro-N-acetyl-beta-muramate <=> N-Acetylmuramic acid 6-phosphate. ATP + 1,6-Anhydro-N-acetyl-beta-muramate + H2O <=> ADP + N-Acetylmuramic acid 6-phosphate (R12755, EC 2.7.1.170). Catalysed by anhydro-N-acetylmuramic acid kinase: Q9L42_000410.
(2) N-Acetylmuramic acid 6-phosphate <=> N-Acetylmuramate. N-Acetylmuramic acid 6-phosphate + H2O <=> N-Acetylmuramate + Orthophosphate (R11785, EC 3.1.3.105). Catalysed by N-acetyl-D-muramate 6-phosphate phosphatase: Q9L42_016850.
(3) N-Acetylmuramate <=> N-Acetylmuramic acid alpha-1-phosphate. N-Acetylmuramate + ATP <=> N-Acetylmuramic acid alpha-1-phosphate + ADP (R11024, EC 2.7.1.221). Catalysed by N-acetylmuramate 1-kinase: Q9L42_017460.
(4) N-Acetylmuramic acid alpha-1-phosphate <=> UDP-N-acetylmuramate. N-Acetylmuramic acid alpha-1-phosphate + UTP <=> UDP-N-acetylmuramate + Diphosphate (R11025, EC 2.7.7.99). Catalysed by N-acetyl-alpha-D-muramate 1-phosphate uridylyltransferase: murU (Q9L42_017465).

## Serine biosynthesis, glycerate-3P => serine (module M00020, complete in this genome)
(1) 3-Phospho-D-glycerate <=> 3-Phosphonooxypyruvate. 3-Phospho-D-glycerate + NAD+ <=> 3-Phosphonooxypyruvate + NADH + H+ (R01513, EC 1.1.1.95). Catalysed by D-3-phosphoglycerate dehydrogenase / 2-oxoglutarate reductase: serA (Q9L42_019620).
(2) 3-Phosphonooxypyruvate <=> O-Phospho-L-serine. O-Phospho-L-serine + 2-Oxoglutarate <=> 3-Phosphonooxypyruvate + L-Glutamate (R04173, EC 2.6.1.52). Catalysed by phosphoserine aminotransferase: serC (Q9L42_015460).
(3) O-Phospho-L-serine <=> L-Serine. O-Phospho-L-serine + H2O <=> L-Serine + Orthophosphate (R00582, EC 3.1.3.3). Catalysed by phosphoserine phosphatase: Q9L42_019615.

## Proline biosynthesis, glutamate => proline (module M00015, complete in this genome)
(1) L-Glutamate <=> L-Glutamyl 5-phosphate. ATP + L-Glutamate <=> ADP + L-Glutamyl 5-phosphate (R00239, EC 2.7.2.11). Catalysed by glutamate 5-kinase: proB (Q9L42_006030).
(2) L-Glutamyl 5-phosphate <=> L-Glutamate 5-semialdehyde. L-Glutamate 5-semialdehyde + Orthophosphate + NADP+ <=> L-Glutamyl 5-phosphate + NADPH + H+ (R03313, EC 1.2.1.41). Catalysed by glutamate-5-semialdehyde dehydrogenase: Q9L42_004040, Q9L42_016335.
(3) L-Glutamate 5-semialdehyde <=> (S)-1-Pyrroline-5-carboxylate. L-Glutamate 5-semialdehyde <=> (S)-1-Pyrroline-5-carboxylate + H2O (R03314). Non-enzymatic.
(4) (S)-1-Pyrroline-5-carboxylate <=> L-Proline. L-Proline + NADP+ <=> (S)-1-Pyrroline-5-carboxylate + NADPH + H+ (R01251, EC 1.5.1.2). Catalysed by pyrroline-5-carboxylate reductase: proC (Q9L42_006045).

## Dissimilatory nitrate reduction, nitrate => ammonia (module M00530, complete in this genome)
(1) Nitrate <=> Nitrite. Nitrite + Acceptor + H2O <=> Nitrate + Reduced acceptor (R00798, EC 1.7.99.-). Catalysed by nitrate reductase / nitrite oxidoreductase, alpha subunit: Q9L42_017205; nitrate reductase / nitrite oxidoreductase, beta subunit: narH (Q9L42_017210); assimilatory nitrate reductase catalytic subunit: Q9L42_005100; nitrate reductase gamma subunit: narI (Q9L42_017220). Alternatively: Nitrate + Hydroquinone <=> Nitrite + Quinone + H2O (R09497, EC 1.7.5.1). Catalysed by nitrate reductase / nitrite oxidoreductase, alpha subunit: Q9L42_017205; nitrate reductase / nitrite oxidoreductase, beta subunit: narH; nitrate reductase gamma subunit: narI.
(2) Nitrite <=> Ammonia. Ammonia + 3 NAD+ + 2 H2O <=> Nitrite + 3 NADH + 3 H+ (R00787, EC 1.7.1.15, 1.7.1.4). Catalysed by nitrite reductase (NADH) large subunit: nirB (Q9L42_005070); nitrite reductase (NADH) small subunit: nirD (Q9L42_005075); nitrite reductase [NAD(P)H] large subunit: Q9L42_005095.

## Pentose phosphate pathway, archaea, fructose-6P => ribose-5P (module M00580, complete in this genome)
(1) D-Fructose 6-phosphate <=> D-arabino-Hex-3-ulose 6-phosphate. D-arabino-Hex-3-ulose 6-phosphate <=> D-Fructose 6-phosphate (R05339, EC 5.3.1.27). Catalysed by 6-phospho-3-hexuloisomerase: hxlB (Q9L42_008340), hxlB (Q9L42_008355).
(2) D-arabino-Hex-3-ulose 6-phosphate <=> D-Ribulose 5-phosphate. D-Ribulose 5-phosphate + Formaldehyde <=> D-arabino-Hex-3-ulose 6-phosphate (R05338, EC 4.1.2.43). Catalysed by 3-hexulose-6-phosphate synthase: hxlA (Q9L42_008335), hxlA (Q9L42_008350).
(3) D-Ribulose 5-phosphate <=> D-Ribose 5-phosphate. Reaction R01056 (rpiA), as in step 5 of module M00004.

## Phosphatidylethanolamine (PE) biosynthesis, PA => PS => PE (module M00093, complete in this genome)
(1) Phosphatidate <=> CDP-diacylglycerol. CTP + Phosphatidate <=> Diphosphate + CDP-diacylglycerol (R01799, EC 2.7.7.41). Catalysed by phosphatidate cytidylyltransferase: Q9L42_011130.
(2) CDP-diacylglycerol <=> Phosphatidylserine. CDP-diacylglycerol + L-Serine <=> CMP + Phosphatidylserine (R01800, EC 2.7.8.8). Catalysed by CDP-diacylglycerol---serine O-phosphatidyltransferase: pssA (Q9L42_008955).
(3) Phosphatidylserine <=> Phosphatidylethanolamine. Phosphatidylserine <=> Phosphatidylethanolamine + CO2 (R02055, EC 4.1.1.65). Catalysed by phosphatidylserine decarboxylase: asd (Q9L42_013865), asd (Q9L42_016590).

## Arginine biosynthesis, ornithine => arginine (module M00844, complete in this genome)
(1) Carbamoyl phosphate + L-Ornithine <=> L-Citrulline. Carbamoyl phosphate + L-Ornithine <=> Orthophosphate + L-Citrulline (R01398, EC 2.1.3.3). Catalysed by ornithine carbamoyltransferase: argF (Q9L42_012490), argF (Q9L42_015920).
(2) L-Citrulline + L-Aspartate <=> N-(L-Arginino)succinate. ATP + L-Citrulline + L-Aspartate <=> AMP + Diphosphate + N-(L-Arginino)succinate (R01954, EC 6.3.4.5). Catalysed by argininosuccinate synthase: Q9L42_016050.
(3) N-(L-Arginino)succinate <=> L-Arginine + Fumarate. N-(L-Arginino)succinate <=> Fumarate + L-Arginine (R01086, EC 4.3.2.1). Catalysed by argininosuccinate lyase: argH (Q9L42_005980).

## UDP-QuiNAc biosynthesis, UDP-GlcNAc => UDP-QuiNAc (module M01009, complete in this genome)
(1) UDP-N-acetyl-alpha-D-glucosamine <=> UDP-2-acetamido-4-dehydro-2,6-dideoxyglucose. UDP-N-acetyl-alpha-D-glucosamine <=> UDP-2-acetamido-4-dehydro-2,6-dideoxyglucose + H2O (R10266, EC 4.2.1.135). Catalysed by UDP-N-acetylglucosamine 4,6-dehydratase: Q9L42_002915.
(2) UDP-2-acetamido-4-dehydro-2,6-dideoxyglucose <=> UDP-2-acetamido-2,6-dideoxy-alpha-D-glucose. UDP-2-acetamido-4-dehydro-2,6-dideoxyglucose + NADPH + H+ <=> UDP-2-acetamido-2,6-dideoxy-alpha-D-glucose + NADP+ (R12556, EC 1.1.1.426). Catalysed by UDP-N-acetyl-alpha-D-quinovosamine dehydrogenase: Q9L42_002975. Alternatively: UDP-2-acetamido-4-dehydro-2,6-dideoxyglucose + NADH + H+ <=> UDP-2-acetamido-2,6-dideoxy-alpha-D-glucose + NAD+ (R12760, EC 1.1.1.426). Catalysed by UDP-N-acetyl-alpha-D-quinovosamine dehydrogenase: Q9L42_002975.

## GDP-Man biosynthesis, Fru-6P => GDP-Man (module M01000, complete in this genome)
(1) D-Fructose 6-phosphate <=> D-Mannose 6-phosphate. D-Mannose 6-phosphate <=> D-Fructose 6-phosphate (R00772, EC 5.3.1.8). Catalysed by mannose-1-phosphate guanylyltransferase / mannose-6-phosphate isomerase: Q9L42_003080.
(2) D-Mannose 6-phosphate <=> D-Mannose 1-phosphate (R01818, EC 5.4.2.8). Catalysed by phosphomannomutase: cpsG (Q9L42_006625); phosphomannomutase / phosphoglucomutase: Q9L42_006065.
(3) D-Mannose 1-phosphate <=> GDP-mannose. GTP + D-Mannose 1-phosphate <=> Diphosphate + GDP-mannose (R00885, EC 2.7.7.13). Catalysed by mannose-1-phosphate guanylyltransferase / mannose-6-phosphate isomerase: Q9L42_003080.

## Cysteine biosynthesis, serine => cysteine (module M00021, complete in this genome)
(1) L-Serine <=> O-Acetyl-L-serine. L-Serine + Acetyl-CoA <=> O-Acetyl-L-serine + CoA (R00586, EC 2.3.1.30). Catalysed by serine O-acetyltransferase: epsC (Q9L42_013550), cysE (Q9L42_019995).
(2) O-Acetyl-L-serine + Hydrogen sulfide <=> L-Cysteine. O-Acetyl-L-serine + Hydrogen sulfide <=> L-Cysteine + Acetate (R00897, EC 2.5.1.47). Catalysed by cysteine synthase: cysK (Q9L42_015510).

## Glutathione biosynthesis, glutamate => glutathione (module M00118, complete in this genome)
(1) L-Glutamate <=> gamma-L-Glutamyl-L-cysteine. ATP + L-Glutamate + L-Cysteine <=> ADP + Orthophosphate + gamma-L-Glutamyl-L-cysteine (R00894, EC 6.3.2.2). Catalysed by glutamate---cysteine ligase: gshA (Q9L42_007920).
(2) gamma-L-Glutamyl-L-cysteine <=> Glutathione. ATP + gamma-L-Glutamyl-L-cysteine + Glycine <=> ADP + Orthophosphate + Glutathione (R00497, EC 6.3.2.3). Catalysed by glutathione synthase: gshB (Q9L42_006175).

## Phosphate acetyltransferase-acetate kinase pathway, acetyl-CoA => acetate (module M00579, complete in this genome)
(1) Acetyl-CoA <=> Acetyl phosphate. Acetyl-CoA + Orthophosphate <=> CoA + Acetyl phosphate (R00230, EC 2.3.1.8). Catalysed by phosphate acetyltransferase: pta (Q9L42_010205).
(2) Acetyl phosphate <=> Acetate. ATP + Acetate <=> ADP + Acetyl phosphate (R00315, EC 2.7.2.1). Catalysed by acetate kinase: Q9L42_010200.

## Methane oxidation, methanotroph, methane => formaldehyde (module M00174, complete in this genome)
(1) Methane <=> Methanol. Methane + Hydroquinone + Oxygen <=> Methanol + Quinone + H2O (R09518, EC 1.14.18.3). Catalysed by methane monooxygenase subunit A: amoA (Q9L42_006570); methane/ammonia monooxygenase subunit B: amoB (Q9L42_006575); methane/ammonia monooxygenase subunit C: amoC (Q9L42_006565).
(2) Methanol <=> Formaldehyde. Methanol + 2 Ferricytochrome cL <=> Formaldehyde + 2 Ferrocytochrome cL + 2 H+ (R01146, EC 1.1.2.10, 1.1.2.7). Catalysed by methanol dehydrogenase (cytochrome c) subunit 1: Q9L42_008520; methanol dehydrogenase (cytochrome c) subunit 2: Q9L42_008535; lanthanide-dependent methanol dehydrogenase: Q9L42_019085.

## CAM (Crassulacean acid metabolism), light (module M00169, complete in this genome)
(1) (S)-Malate <=> Pyruvate + CO2. (S)-Malate + NADP+ <=> Pyruvate + CO2 + NADPH + H+ (R00216, EC 1.1.1.40). Catalysed by malate dehydrogenase (oxaloacetate-decarboxylating)(NADP+): Q9L42_013370.
(2) Pyruvate <=> Phosphoenolpyruvate. ATP + Pyruvate + Orthophosphate <=> AMP + Phosphoenolpyruvate + Diphosphate (R00206, EC 2.7.9.1). Catalysed by pyruvate, orthophosphate dikinase: ppdK (Q9L42_016915).

## Proline degradation, proline => glutamate (module M00970, complete in this genome)
(1) L-Proline <=> (S)-1-Pyrroline-5-carboxylate. L-Proline + Quinone <=> (S)-1-Pyrroline-5-carboxylate + Hydroquinone (R01253, EC 1.5.5.2). Catalysed by RHH-type transcriptional regulator, proline utilization regulon repressor / proline dehydrogenase / delta 1-pyrroline-5-carboxylate dehydrogenase: putA (Q9L42_007980).
(2) (S)-1-Pyrroline-5-carboxylate <=> L-Glutamate 5-semialdehyde. L-Glutamate 5-semialdehyde <=> (S)-1-Pyrroline-5-carboxylate + H2O (R03314). Non-enzymatic.
(3) L-Glutamate 5-semialdehyde <=> L-Glutamate. L-Glutamate 5-semialdehyde + NADP+ + H2O <=> L-Glutamate + NADPH + H+ (R13148, EC 1.2.1.88). Catalysed by RHH-type transcriptional regulator, proline utilization regulon repressor / proline dehydrogenase / delta 1-pyrroline-5-carboxylate dehydrogenase: putA.

## GDP-L-Fuc biosynthesis, GDP-Man => GDP-L-Fuc (module M01016, complete in this genome)
(1) GDP-mannose <=> GDP-4-dehydro-6-deoxy-D-mannose. GDP-mannose <=> GDP-4-dehydro-6-deoxy-D-mannose + H2O (R00888, EC 4.2.1.47). Catalysed by GDPmannose 4,6-dehydratase: gmd (Q9L42_011495).
(2) GDP-4-dehydro-6-deoxy-D-mannose <=> GDP-L-fucose. GDP-L-fucose + NADP+ <=> GDP-4-dehydro-6-deoxy-D-mannose + NADPH + H+ (R05692, EC 1.1.1.271). Catalysed by GDP-L-fucose synthase: Q9L42_011500.

## UDP-GlcA/GalA biosynthesis, UDP-Glc => UDP-GlcA => UDP-GalA (module M00999, complete in this genome)
(1) UDP-glucose <=> UDP-glucuronate. UDP-glucose + H2O + 2 NAD+ <=> UDP-glucuronate + 2 NADH + 2 H+ (R00286, EC 1.1.1.22). Catalysed by UDPglucose 6-dehydrogenase: Q9L42_010850.
(2) UDP-glucuronate <=> UDP-D-galacturonate (R01385, EC 5.1.3.6). Catalysed by UDP-glucuronate 4-epimerase: Q9L42_010765.

## UDP-ManNAcA biosynthesis, UDP-GlcNAc => UDP-ManNAcA (module M01014, complete in this genome)
(1) UDP-N-acetyl-alpha-D-glucosamine <=> UDP-N-acetyl-D-mannosamine (R00420, EC 5.1.3.14). Catalysed by UDP-N-acetylglucosamine 2-epimerase (non-hydrolysing): wecB (Q9L42_010750).
(2) UDP-N-acetyl-D-mannosamine <=> UDP-N-acetyl-D-mannosaminouronate. UDP-N-acetyl-D-mannosamine + 2 NAD+ + H2O <=> UDP-N-acetyl-D-mannosaminouronate + 2 NADH + 2 H+ (R03317, EC 1.1.1.336). Catalysed by UDP-N-acetyl-D-mannosaminuronic acid dehydrogenase: wecC (Q9L42_010755).

## beta-Oxidation (module M00087, partly present)
(1) Palmitoyl-CoA <=> trans-Hexadec-2-enoyl-CoA. Palmitoyl-CoA + FAD <=> trans-Hexadec-2-enoyl-CoA + FADH2 (R01279, EC 1.3.99.-). Catalysed by acyl-CoA dehydrogenase: Q9L42_013775.
(2) trans-Hexadec-2-enoyl-CoA <=> (S)-3-Hydroxyhexadecanoyl-CoA. Reaction R04738. No gene is listed for this step.
(3) (S)-3-Hydroxyhexadecanoyl-CoA <=> 3-Oxopalmitoyl-CoA. (S)-3-Hydroxyhexadecanoyl-CoA + NAD+ <=> 3-Oxopalmitoyl-CoA + NADH + H+ (R04737, EC 1.1.1.35). Catalysed by 3-hydroxyacyl-CoA dehydrogenase: Q9L42_013770.
(4) 3-Oxopalmitoyl-CoA <=> Tetradecanoyl-CoA + Acetyl-CoA. Tetradecanoyl-CoA + Acetyl-CoA <=> CoA + 3-Oxopalmitoyl-CoA (R03991, EC 2.3.1.16). Catalysed by acetyl-CoA acyltransferase: Q9L42_013765.
(5) Tetradecanoyl-CoA <=> trans-Tetradec-2-enoyl-CoA. Tetradecanoyl-CoA + FAD <=> trans-Tetradec-2-enoyl-CoA + FADH2 (R03990, EC 1.3.99.-). Catalysed by acyl-CoA dehydrogenase: Q9L42_013775.
(6) trans-Tetradec-2-enoyl-CoA <=> (S)-3-Hydroxytetradecanoyl-CoA. Reaction R04740. No gene is listed for this step.
(7) (S)-3-Hydroxytetradecanoyl-CoA <=> 3-Oxotetradecanoyl-CoA. (S)-3-Hydroxytetradecanoyl-CoA + NAD+ <=> 3-Oxotetradecanoyl-CoA + NADH (R04739, EC 1.1.1.35). Catalysed by 3-hydroxyacyl-CoA dehydrogenase: Q9L42_013770.
(8) 3-Oxotetradecanoyl-CoA <=> Lauroyl-CoA + Acetyl-CoA. Lauroyl-CoA + Acetyl-CoA <=> CoA + 3-Oxotetradecanoyl-CoA (R03858, EC 2.3.1.16). Catalysed by acetyl-CoA acyltransferase: Q9L42_013765.
(9) Lauroyl-CoA <=> 2-trans-Dodecenoyl-CoA. Lauroyl-CoA + FAD <=> 2-trans-Dodecenoyl-CoA + FADH2 (R03857, EC 1.3.99.-). Catalysed by acyl-CoA dehydrogenase: Q9L42_013775.
(10) 2-trans-Dodecenoyl-CoA <=> (S)-3-Hydroxydodecanoyl-CoA. Reaction R04170. No gene is listed for this step.
(11) (S)-3-Hydroxydodecanoyl-CoA <=> 3-Oxododecanoyl-CoA. (S)-3-Hydroxydodecanoyl-CoA + NAD+ <=> 3-Oxododecanoyl-CoA + NADH + H+ (R04741, EC 1.1.1.35). Catalysed by 3-hydroxyacyl-CoA dehydrogenase: Q9L42_013770.
(12) 3-Oxododecanoyl-CoA <=> Decanoyl-CoA + Acetyl-CoA. Decanoyl-CoA + Acetyl-CoA <=> CoA + 3-Oxododecanoyl-CoA (R04742, EC 2.3.1.16). Catalysed by acetyl-CoA acyltransferase: Q9L42_013765.
(13) Decanoyl-CoA <=> trans-Dec-2-enoyl-CoA. Decanoyl-CoA + FAD <=> trans-Dec-2-enoyl-CoA + FADH2 (R04754, EC 1.3.99.-). Catalysed by acyl-CoA dehydrogenase: Q9L42_013775.
(14) trans-Dec-2-enoyl-CoA <=> (S)-Hydroxydecanoyl-CoA. Reaction R04744. No gene is listed for this step.
(15) (S)-Hydroxydecanoyl-CoA <=> 3-Oxodecanoyl-CoA. (S)-Hydroxydecanoyl-CoA + NAD+ <=> 3-Oxodecanoyl-CoA + NADH + H+ (R04743, EC 1.1.1.35). Catalysed by 3-hydroxyacyl-CoA dehydrogenase: Q9L42_013770.
(16) 3-Oxodecanoyl-CoA <=> Octanoyl-CoA + Acetyl-CoA. Octanoyl-CoA + Acetyl-CoA <=> CoA + 3-Oxodecanoyl-CoA (R03778, EC 2.3.1.16). Catalysed by acetyl-CoA acyltransferase: Q9L42_013765.
(17) Octanoyl-CoA <=> trans-Oct-2-enoyl-CoA. Octanoyl-CoA + FAD <=> trans-Oct-2-enoyl-CoA + FADH2 (R03777, EC 1.3.99.-). Catalysed by acyl-CoA dehydrogenase: Q9L42_013775.
(18) trans-Oct-2-enoyl-CoA <=> (S)-3-Hydroxyoctanoyl-CoA. Reaction R04746. No gene is listed for this step.
(19) (S)-3-Hydroxyoctanoyl-CoA <=> 3-Oxooctanoyl-CoA. (S)-3-Hydroxyoctanoyl-CoA + NAD+ <=> 3-Oxooctanoyl-CoA + NADH + H+ (R04745, EC 1.1.1.35). Catalysed by 3-hydroxyacyl-CoA dehydrogenase: Q9L42_013770.
(20) 3-Oxooctanoyl-CoA <=> Hexanoyl-CoA + Acetyl-CoA. Hexanoyl-CoA + Acetyl-CoA <=> CoA + 3-Oxooctanoyl-CoA (R04747, EC 2.3.1.16). Catalysed by acetyl-CoA acyltransferase: Q9L42_013765.
(21) Hexanoyl-CoA <=> trans-Hex-2-enoyl-CoA. Hexanoyl-CoA + FAD <=> trans-Hex-2-enoyl-CoA + FADH2 (R04751, EC 1.3.99.-). Catalysed by acyl-CoA dehydrogenase: Q9L42_013775.
(22) trans-Hex-2-enoyl-CoA <=> (S)-Hydroxyhexanoyl-CoA. Reaction R04749. No gene is listed for this step.
(23) (S)-Hydroxyhexanoyl-CoA <=> 3-Oxohexanoyl-CoA. (S)-Hydroxyhexanoyl-CoA + NAD+ <=> 3-Oxohexanoyl-CoA + NADH + H+ (R04748, EC 1.1.1.35). Catalysed by 3-hydroxyacyl-CoA dehydrogenase: Q9L42_013770.
(24) 3-Oxohexanoyl-CoA <=> Butanoyl-CoA + Acetyl-CoA. Acetyl-CoA + Butanoyl-CoA <=> CoA + 3-Oxohexanoyl-CoA (R01177, EC 2.3.1.16). Catalysed by acetyl-CoA acyltransferase: Q9L42_013765.
(25) Butanoyl-CoA <=> Crotonoyl-CoA. Butanoyl-CoA + FAD <=> FADH2 + Crotonoyl-CoA (R01175, EC 1.3.99.-). Catalysed by acyl-CoA dehydrogenase: Q9L42_013775.
(26) Crotonoyl-CoA <=> (S)-3-Hydroxybutanoyl-CoA. Reaction R03026. No gene is listed for this step.
(27) (S)-3-Hydroxybutanoyl-CoA <=> Acetoacetyl-CoA. (S)-3-Hydroxybutanoyl-CoA + NAD+ <=> Acetoacetyl-CoA + NADH + H+ (R01975, EC 1.1.1.35). Catalysed by 3-hydroxyacyl-CoA dehydrogenase: Q9L42_013770.
(28) Acetoacetyl-CoA <=> Acetyl-CoA. 2 Acetyl-CoA <=> CoA + Acetoacetyl-CoA (R00238, EC 2.3.1.16). Catalysed by acetyl-CoA acyltransferase: Q9L42_013765.

## Cobalamin biosynthesis, anaerobic, uroporphyrinogen III => sirohydrochlorin => cobyrinate a,c-diamide (module M00924, partly present)
(1) Uroporphyrinogen III <=> Precorrin 2. Reaction R03194 (cysG, Q9L42_007235), as in step 6 of module M00846.
(2) Precorrin 2 <=> Sirohydrochlorin. Reaction R03947 (cysG), as in step 7 of module M00846.
(3) Sirohydrochlorin <=> Cobalt-sirohydrochlorin. Sirohydrochlorin + Cobalt ion <=> Cobalt-sirohydrochlorin + 2 H+ (R05807, EC 4.99.1.3). Catalysed by sirohydrochlorin cobaltochelatase: Q9L42_014785.
(4) Cobalt-sirohydrochlorin <=> Cobalt-factor III. Cobalt-sirohydrochlorin + S-Adenosyl-L-methionine <=> Cobalt-factor III + S-Adenosyl-L-homocysteine (R05808, EC 2.1.1.151). Catalysed by precorrin-2/cobalt-factor-2 C20-methyltransferase: cobI (Q9L42_014805).
(5) Cobalt-factor III <=> Cobalt-precorrin 4. S-Adenosyl-L-methionine + Cobalt-factor III + Reduced acceptor <=> S-Adenosyl-L-homocysteine + Cobalt-precorrin 4 + Acceptor (R11580, EC 2.1.1.272). Catalysed by precorrin-3B C17-methyltransferase / cobalt-factor III methyltransferase: cobJ (Q9L42_014820).
(6) Cobalt-precorrin 4 <=> Cobalt-precorrin 5A. Cobalt-precorrin 4 + S-Adenosyl-L-methionine <=> Cobalt-precorrin 5A + S-Adenosyl-L-homocysteine (R05810, EC 2.1.1.271). Catalysed by precorrin-4/cobalt-precorrin-4 C11-methyltransferase: cobM (Q9L42_014780).
(7) Cobalt-precorrin 5A <=> Cobalt-precorrin 5B. Cobalt-precorrin 5A + H2O <=> Cobalt-precorrin 5B + Acetaldehyde (R07772, EC 3.7.1.12). Catalysed by cobalt-precorrin 5A hydrolase: Q9L42_014810.
(8) Cobalt-precorrin 5B <=> Cobalt-precorrin 6. Cobalt-precorrin 5B + S-Adenosyl-L-methionine <=> Cobalt-precorrin 6 + S-Adenosyl-L-homocysteine (R07773, EC 2.1.1.195). Catalysed by cobalt-precorrin-5B (C1)-methyltransferase: Q9L42_014795.
(9) Cobalt-precorrin 6 <=> Cobalt-dihydro-precorrin 6. Reaction R05812. No gene is listed for this step.
(10) Cobalt-dihydro-precorrin 6 <=> Cobalt-precorrin 7. Cobalt-dihydro-precorrin 6 + S-Adenosyl-L-methionine <=> Cobalt-precorrin 7 + S-Adenosyl-L-homocysteine + CO2 (R07774, EC 2.1.1.196). Catalysed by precorrin-6B C5,15-methyltransferase / cobalt-precorrin-6B C5,C15-methyltransferase: cbiE (Q9L42_014800).
(11) Cobalt-precorrin 7 <=> Cobalt-precorrin 8. Cobalt-precorrin 7 + S-Adenosyl-L-methionine <=> Cobalt-precorrin 8 + S-Adenosyl-L-homocysteine (R07775, EC 2.1.1.289). Catalysed by precorrin-6B C5,15-methyltransferase / cobalt-precorrin-6B C5,C15-methyltransferase: cbiE.
(12) Cobalt-precorrin 8 <=> Cobyrinate (R05814, EC 5.4.99.60). Catalysed by precorrin-8X/cobalt-precorrin-8 methylmutase: Q9L42_014790.
(13) Cobyrinate <=> Cob(II)yrinate a,c diamide. Cobyrinate + 2 L-Glutamine + 2 ATP + 2 H2O <=> Cob(II)yrinate a,c diamide + 2 L-Glutamate + 2 ADP + 2 Orthophosphate (R05815, EC 6.3.5.11). Catalysed by cobyrinic acid a,c-diamide synthase: Q9L42_018825.

## Reductive pentose phosphate cycle (Calvin cycle) (module M00165, partly present)
(1) CO2 + D-Ribulose 1,5-bisphosphate <=> 3-Phospho-D-glycerate. Reaction R00024. No gene is listed for this step.
(2) 3-Phospho-D-glycerate <=> 3-Phospho-D-glyceroyl phosphate. Reaction R01512 (Q9L42_007100), as in step 3 of module M00002.
(3) 3-Phospho-D-glyceroyl phosphate <=> D-Glyceraldehyde 3-phosphate. Reaction R01061 (gap), as in step 2 of module M00002.
(4) D-Glyceraldehyde 3-phosphate <=> Glycerone phosphate. Reaction R01015 (tpiA), as in step 1 of module M00002.
(5) D-Glyceraldehyde 3-phosphate + Glycerone phosphate <=> D-Fructose 1,6-bisphosphate. D-Fructose 1,6-bisphosphate <=> Glycerone phosphate + D-Glyceraldehyde 3-phosphate (R01068, EC 4.1.2.13). Catalysed by fructose-bisphosphate aldolase, class II: fbaA (Q9L42_008375), fba (Q9L42_009815).
